Organism: Escherichia coli
Category: Metabolic

## Description
Phospholipids are membrane components in E. coli. The major phospholipids of E. coli are phosphatidylethanolamine, phosphatidylglycerol and cardiolipin. All phospholipids contain sn-glycerol-3-phosphate esterified with fatty acids at the sn-1 and sn-2 positions. The reaction starts from a glycerone phosphate (dihydroxyacetone phosphate) produced in glycolysis. The glycerone phosphate is transformed to a sn-glycerol 3-phosphate (glycerol 3 phosphate) by NADPH driven glycerol-3-phosphate dehydrogenase. Sn-glycerol 3-phosphate is transformed to a 1-acyl-sn-glycerol 3-phosphate(1-oleyl-2-lyso-phosphatidate , 1-palmitoylglycerol 3-phosphate , 1-stearoyl-sn-glycerol 3-phosphate). This can be achieve by a sn-glycerol-3-phosphate 1-0-acyltransferase that interacts either with a long-chain acyl-CoA or with an acyl-[acp]. The 1-acyl-sn-glycerol 3-phosphate is transformed into a 1,2-diacyl-sn-glycerol 3-phosphate through a 1-acylglycerol-3-phosphate O-acyltransferase. This compound is then converted into a CPD-diacylglycerol through a CTP (phosphatidate cytididyltransferase. CPD-diacylglycerol can be transformed either to a L-1-phosphatidylserine or a L-1-phosphatidylglycerol-phosphate through a phosphatidylserine synthase or a phosphatidylglycerophosphate synthase respectively. The L-1-phosphatidylserine transforms into L-1-phosphatidylethanolamine through a phosphatidylserine decarboxylase, o the other hand L-1-phosphatidylglycerol-phosphate gets transformed into a L-1-phosphatidyl-glycerol through a phosphatidylglycerophosphatase. These 2 products combines produce a cardiolipin and a ethanolamine. The L-1 phosphatidyl-glycerol can also interact with cardiolipin synthase resulting in a glycerol and a cardiolipin.

## References
PMID 26443744

Pathway: Phospholipid Biosynthesis CL(10:0/16:0/18:1(9Z)/24:1(9Z)) (PW756843)